One subsystem of 1108812.3 (emmamglass/ProbioticsAndWomensHealth), a genome-scale metabolic model of Mycobacterium longobardum: 81 reactions and 120 genes.
The model file names no subsystems; reactions are grouped by the subsystem or pathway that their identifiers have in BiGG, VMH, KEGG or MetaCyc, so a group may be only a fragment of its pathway.
Identifiers like mll:B1R94_07340 are KEGG genes, often of other species, which seem to stand in for this genome's matching genes.

reaction | equation | compartment | EC | gene rule | PMID
Adenylate Cyclase, Nucleus | ATP → PPi + cAMP + H+ | cytosol | 4.6.1.1 | mll:B1R94_07340 or ter:Tery_3412 or lej:ETW24_18910 or oac:Oscil6304_3621 or sil:SPO3455 or aba:Acid345_2395 or rga:RGR602_CH00817 or msa:Mycsm_03915 or emx:FKV68_21460 or mfn:Ga0123462_0378 or mter:4434518_01184 or mico:GDR74_02445 or mym:A176_002353 or mmic:RN08_1798 or mets:DK389_24730 or lfs:HFV01_24045 or mhib:MHIB_24430 or mter:4434518_01245 or mgo:AFA91_07925 or mtun:MTUNDRAET4_3141 or msb:LJ00_18780 or fri:FraEuI1c_6737 or lch:Lcho_0045 or msl:Msil_1887 or mhib:MHIB_06320 or sok:D0B54_19505 or mhib:MHIB_31920 or mter:4434518_02045 or mter:4434518_01034 or moc:BB934_40155 or bof:FQV39_14950 or mcb:Mycch_2343 or rhl:LPU83_pLPU83d0820 | -
Adenosine 3',5'-Phosphate 5'-Nucleotidohydrolase, Nucleus | H2O + cAMP → AMP + H+ | cytosol | 3.1.4.17, 3.1.4.53 | fsy:FsymDg_3445 | -
Guanylate Cyclase, Nucleus | GTP → cGMP + PPi + H+ | cytosol | 4.6.1.1, 4.6.1.2 | mll:B1R94_07340 or ter:Tery_3412 or lej:ETW24_18910 or oac:Oscil6304_3621 or sil:SPO3455 or aba:Acid345_2395 or rga:RGR602_CH00817 or msa:Mycsm_03915 or emx:FKV68_21460 or mfn:Ga0123462_0378 or mter:4434518_01184 or mico:GDR74_02445 or mym:A176_002353 or mmic:RN08_1798 or mets:DK389_24730 or lfs:HFV01_24045 or mhib:MHIB_24430 or mter:4434518_01245 or mgo:AFA91_07925 or mtun:MTUNDRAET4_3141 or msb:LJ00_18780 or fri:FraEuI1c_6737 or lch:Lcho_0045 or msl:Msil_1887 or mhib:MHIB_06320 or sok:D0B54_19505 or mhib:MHIB_31920 or mter:4434518_02045 or mter:4434518_01034 or moc:BB934_40155 or bof:FQV39_14950 or mcb:Mycch_2343 or rhl:LPU83_pLPU83d0820 | -
3.6.4.9-RXN | H2O + ATP → ADP + Phosphate + H+ | cytosol | 3.6.1.15, 3.6.1.3, 3.6.1.5 | mter:4434518_00504 or aaxa:NCTC10138_00241 or sti:Sthe_1816 or pdx:Psed_4360 or rub:GBA63_18945 or scu:SCE1572_46935 or tmai:FVE67_00670 or dgo:DGo_PC0173 or mip:AXH82_13030 or dge:Dgeo_2575 or gps:C427_1952 or mana:MAMMFC1_02834 or agv:OJF2_60240 | -
Sulfate Adenylyltransferase | APS + PPi → Sulfate + ATP | cytosol | 2.7.7.4 | rpc:RPC_4017 or bbt:BBta_6984 or brq:CIT40_27720 or mhib:MHIB_07650 or cad:Curi_c25190 or rpd:RPD_1153 or rpe:RPE_1761 or gak:X907_0578 or mter:4434518_01200 or mno:Mnod_1799 | -
Adenylylsulfate Kinase | ATP + APS ⇌ 3-phosphoadenylylsulfate + ADP + H+ | cytosol | 2.7.1.25 | rpc:RPC_4017 or bbt:BBta_6984 or brq:CIT40_27720 or mhib:MHIB_07650 or cad:Curi_c25190 or rpd:RPD_1153 or rpe:RPE_1761 or gak:X907_0578 | -
ATP:IDP phosphotransferase | IDP + ATP ⇌ ITP + ADP | cytosol | 2.7.4.6 | mhib:MHIB_09170 | -
Inosine 5'-triphosphate pyrophosphohydrolase | H2O + ITP → PPi + 2 H+ + IMP | cytosol | 3.6.1.-, 3.6.1.19, 3.6.1.8 | mjd:JDM601_0984 or mmin:MMIN_29410 or gct:GC56T3_0826 | -
5'-AMP nucleotidase | IMP + H2O ⇌ Phosphate + Inosine | cytosol | 3.1.3.5, 3.1.3.99 | ske:Sked_33530 or bana:BARAN1_0251 | -
Adenosine Deaminase | Adenosine + H2O + H+ ⇌ Inosine + NH3 | cytosol | 3.5.4.4 | mter:4434518_03126 | -
Inosinase | H2O + Inosine ⇌ HYXN + beta-D-Ribofuranose | cytosol | 3.2.2.1, 3.2.2.2 | mter:4434518_03202 | -
Adenine aminohydrolase | Adenine + H2O + H+ ⇌ HYXN + NH3 | cytosol | 3.5.4.2 | acin:CBP34_04590 | -
Inosine:Phosphate Alpha-D-Ribosyltransferase | HYXN + Ribose 1-phosphate → Phosphate + Inosine | cytosol | 2.4.2.1, 2.4.2.15 | mjd:JDM601_3131 | -
Deoxyinosine:orthophosphate ribosyltransferase | HYXN + deoxyribose-1-phosphate → Phosphate + Deoxyinosine | cytosol | 2.4.2.1, 2.4.2.4 | mjd:JDM601_3131 | -
Deoxyadenosine Aminohydrolase | Deoxyadenosine + H2O + H+ ⇌ Deoxyinosine + NH3 | cytosol | 3.5.4.4 | mter:4434518_03126 | -
Hypoxanthine Phosphoribosyltransferase | PRPP + HYXN → PPi + H+ + IMP | cytosol | 2.4.2.8 | mter:4434518_03781 | -
IMP dehydrogenase | H2O + NAD + IMP ⇌ NADH + H+ + XMP | cytosol | 1.1.1.205 | cau:Caur_0616 or mmin:MMIN_09170 or mjd:JDM601_1933 or mmin:MMIN_09180 | -
Xanthosine 5'-Phosphate Phosphohydrolase | XMP + H2O → Xanthosine + Phosphate | cytosol | 3.1.3.5 | ske:Sked_33530 or bana:BARAN1_0251 | -
RXN0-363 | H2O + Xanthosine ⇌ D-Ribose + XAN | cytosol | 3.2.2.1, 3.2.2.8 | mter:4434518_03202 | -
Xanthosine:Orthophosphate Ribosyltransferase | XAN + Ribose 1-phosphate → Phosphate + Xanthosine | cytosol | 2.4.2.-, 2.4.2.1 | mjd:JDM601_3131 | -
Xmp:Pyrophosphate Phosphoribosyltransferase | PRPP + XAN → PPi + H+ + XMP | cytosol | 2.4.2.22, 2.4.2.8 | mter:4434518_03781 | -
Gmp Synthetase | ATP + NH3 + XMP → PPi + AMP + 3 H+ + GMP | cytosol | 6.3.4.1, 6.3.5.2 | mhib:MHIB_26300 | -
5'-AMP nucleotidase | H2O + GMP ⇌ Guanosine + Phosphate | cytosol | 3.1.3.5 | ske:Sked_33530 or bana:BARAN1_0251 | -
Guanosine ribohydrolase | H2O + Guanosine ⇌ Guanine + beta-D-Ribofuranose | cytosol | 3.2.2.1 | mter:4434518_03202 | -
Diphosphate 5-Phospho-Alpha-D-Ribosyltransferase | Guanine + PRPP → PPi + H+ + GMP | cytosol | 2.4.2.22, 2.4.2.7, 2.4.2.8 | syf:Synpcc7942_2454 or mter:4434518_03781 or mmin:MMIN_00650 | -
Guanylate Kinase | ATP + H+ + GMP ⇌ ADP + GDP | cytosol | 2.7.4.8 | plan:A1s21148_03735 or mter:4434518_02225 | -
Deoxyguanosine:orthophosphate ribosyltransferase | deoxyribose-1-phosphate + Guanine → Phosphate + Deoxyguanosine | cytosol | 2.4.2.1, 2.4.2.4 | mjd:JDM601_3131 | -
dGTP triphosphohydrolase | dGTP + H2O ⇌ Deoxyguanosine + Triphosphate + H+ | cytosol | 3.1.5.1 | mjd:JDM601_1573 | -
Purine Nucleoside Phosphorylase | Guanine + Ribose 1-phosphate → Phosphate + Guanosine | cytosol | 2.4.2.1, 2.4.2.15 | mjd:JDM601_3131 | -
Guanine Deaminase | H2O + H+ + Guanine → NH3 + XAN | cytosol | 3.5.4.3 | agm:DCE93_10660 | -
N-Ribosyladenine Ribohydrolase | H2O + Adenosine ⇌ Adenine + beta-D-Ribofuranose | cytosol | 3.2.2.1, 3.2.2.7 | mter:4434518_03202 | -
ADENPRIBOSYLTRAN-RXN | PRPP + Adenine → PPi + AMP + H+ | cytosol | 2.4.2.7, 2.4.2.8 | syf:Synpcc7942_2454 or mter:4434518_03781 or mmin:MMIN_00650 | -
Purine Nucleoside Phosphorylase | Phosphate + Adenosine ⇌ Adenine + Ribose 1-phosphate | cytosol | 2.4.2.1 | mjd:JDM601_3131 | -
Deoxyadenosine:orthophosphate ribosyltransferase | Adenine + deoxyribose-1-phosphate → Phosphate + Deoxyadenosine | cytosol | 2.4.2.1 | mjd:JDM601_3131 | -
GMP synthase | H2O + ATP + L-Glutamine + XMP → PPi + AMP + L-Glutamate + 3 H+ + GMP | cytosol | 6.3.5.2 | mhib:MHIB_26300 | -
ADENYLOSUCCINATE-SYNTHASE-RXN | GTP + L-Aspartate + IMP → Adenylosuccinate + Phosphate + GDP + 2 H+ | cytosol | 6.3.4.4 | mter:4434518_00354 | -
6-N-(1,2-dicarboxyethyl)AMP AMP-lyase | Adenylosuccinate ⇌ AMP + Fumarate | cytosol | 4.3.2.2 | mmin:MMIN_11090 | -
6-N-(1,2-Dicarboxyethyl)Amp Amp-Lyase | SAICAR ⇌ Fumarate + AICAR | cytosol | 4.3.2.2 | mmin:MMIN_11090 | -
10-Formyltetrahydrofolate:5'-phosphoribosyl-5-amino-4- | 10-Formyltetrahydrofolate + AICAR ⇌ FAICAR + Tetrahydrofolate | cytosol | 2.1.2.3 | mmin:MMIN_25310 | -
Phosphoribosylglycinamide Formyltransferase | 10-Formyltetrahydrofolate + GAR ⇌ H+ + Tetrahydrofolate + N-Formyl-GAR | cytosol | 2.1.2.2 | mmin:MMIN_20830 or mhib:MHIB_04010 | -
Phosphoribosylformylglycinamidine Synthase | H2O + ATP + L-Glutamine + N-Formyl-GAR → ADP + Phosphate + L-Glutamate + H+ + 5'-Phosphoribosylformylglycinamidine | cytosol | 6.3.5.3 | opr:Ocepr_0685 or taci:TDSAC_1210 | -
Phosphoribosylformylglycinamidine Cyclo-Ligase | 5'-Phosphoribosylformylglycinamidine + ATP ⇌ ADP + Phosphate + H+ + AIR | cytosol | 6.3.3.1 | mhib:MHIB_29430 | -
5-Amino-1-(5-Phospho-D-Ribosyl)Imidazole:Carbon-Dioxide Ligase (Adp-Forming) | AIR + ATP + H2CO3 → 5-phosphoribosyl-5-carboxyaminoimidazole + ADP + Phosphate + 2 H+ | cytosol | 6.3.4.18 | mjd:JDM601_3033 | -
IMP 1,2-hydrolase (decyclizing) | FAICAR → H2O + IMP | cytosol | 2.1.2.3, 3.5.4.10 | mmin:MMIN_25310 | -
ATP:ADP phosphatransferase | → | several | - | mhib:MHIB_09170 | - Closed in the default model.
Gdp Phosphotransferase | GDP + ATP ⇌ ADP + GTP | cytosol | 2.7.4.6 | mhib:MHIB_09170 | -
Atp:Didp Phosphotransferase | dIDP + ATP ⇌ dITP + ADP | cytosol | 2.7.4.6 | mhib:MHIB_09170 | -
2'-Deoxyinosine-5'-triphosphate pyrophosphohydrolase | H2O + dITP → dIMP + PPi + 2 H+ | cytosol | 3.6.1.-, 3.6.1.19 | mjd:JDM601_0984 or mmin:MMIN_29410 or gct:GC56T3_0826 | -
2'-Deoxyguanosine 5'-diphosphate:oxidized-thioredoxin | GDP + trdrd ⇌ H2O + dGDP + trdox | cytosol | 1.17.4.1 | mmin:MMIN_05040 or mhib:MHIB_22150 or mkr:MKOR_38700 or sai:Saci_1112 or jpo:G7058_09485 | -
Dgdp Phosphotransferase | dGDP + ATP ⇌ ADP + dGTP | cytosol | 2.7.4.6 | mhib:MHIB_09170 | -
2'-Deoxyguanosine 5'-triphosphate diphosphohydrolase | H2O + dGTP → PPi + 2 H+ + dGMP | cytosol | 3.6.1.-, 3.6.1.19 | mjd:JDM601_0984 or mmin:MMIN_29410 or gct:GC56T3_0826 | -
2'-Deoxyguanosine 5'-monophosphate phosphohydrolase | dGMP + H2O → Phosphate + Deoxyguanosine | cytosol | 3.1.3.5 | ske:Sked_33530 or bana:BARAN1_0251 | -
Dgmp Phosphotransferase | ATP + H+ + dGMP ⇌ ADP + dGDP | cytosol | 2.7.4.12, 2.7.4.8 | plan:A1s21148_03735 or mter:4434518_02225 | -
dATP:pyruvate O2-phosphotransferase | Phosphoenolpyruvate + H+ + dGDP ⇌ Pyruvate + dGTP | cytosol | 2.7.1.40 | mmin:MMIN_37390 | -
GTP:pyruvate 2-O-phosphotransferase | GDP + Phosphoenolpyruvate + H+ ⇌ Pyruvate + GTP | cytosol | 2.7.1.40 | mmin:MMIN_37390 | -
dATP:pyruvate 2-O-phosphotransferase | Phosphoenolpyruvate + H+ + dADP ⇌ Pyruvate + dATP | cytosol | 2.7.1.40 | mmin:MMIN_37390 | -
Dadp Phosphotransferase | dADP + ATP ⇌ dATP + ADP | cytosol | 2.7.4.6 | mhib:MHIB_09170 | -
2'-Deoxyadenosine 5'-diphosphate:oxidized-thioredoxin | ADP + trdrd ⇌ H2O + dADP + trdox | cytosol | 1.17.4.1 | mmin:MMIN_05040 or mhib:MHIB_22150 or mkr:MKOR_38700 or sai:Saci_1112 or jpo:G7058_09485 | -
Atp:Damp Phosphotransferase | ATP + H+ + dAMP ⇌ ADP + dADP | cytosol | 2.7.4.11, 2.7.4.3 | mmin:MMIN_10090 | -
Ureidoglycolase | Ureidoglycolate ⇌ Glyoxalate + Urea | cytosol | 4.3.2.3 | aaa:Acav_1666 | -
1-(5'-Phosphoribosyl)-5-Amino-4-Imidazolecarboxamide:Pyrophosphate Phosphoribosyltransferase | 5-Amino-4-imidazolecarboxyamide + PRPP → AICAR + PPi + H+ | cytosol | 2.4.2.7 | syf:Synpcc7942_2454 or mmin:MMIN_00650 | -
Phosphoribosylaminoimidazole-Succinocarboxamide Synthetase | L-Aspartate + 5'-Phosphoribosyl-4-carboxy-5-aminoimidazole + ATP → SAICAR + ADP + Phosphate + 2 H+ | cytosol | 6.3.2.6 | mter:4434518_03560 or pra:PALO_01055 | -
5'-Nucleotidase | H2O + AMP → Phosphate + Adenosine | cytosol | 3.1.3.5 | ske:Sked_33530 or bana:BARAN1_0251 | -
ADENOSINE-KINASE-RXN | ATP + Adenosine → ADP + AMP + H+ | cytosol | 2.7.1.20, 2.7.1.74 | mmin:MMIN_33110 | -
2'-Deoxyadenosine 5'-monophosphate phosphohydrolase | dAMP + H2O → Phosphate + Deoxyadenosine | cytosol | 3.1.3.5 | ske:Sked_33530 or bana:BARAN1_0251 | -
APS:ATP adenylyltransferase | ATP + APS → AppppA + Sulfate + H+ | cytosol | 2.7.7.53 | mmin:MMIN_01050 or mmal:CKJ54_13250 or suli:C1J05_04215 or acto:C3V41_07755 | -
P1,P4-Bis(5'-Adenosyl)-Tetraphosphate Adenylohydrolase | H2O + AppppA ⇌ ATP + AMP + H+ | cytosol | 3.6.1.17, 3.6.1.61 | ruk:A4V00_00475 or tco:Theco_2395 or lhe:lhv_0501 | -
ADP:ATP adenylyltransferase | ATP + ADP → Phosphate + H+ + AppppA | cytosol | 2.7.7.53 | mmin:MMIN_01050 or mmal:CKJ54_13250 or suli:C1J05_04215 or acto:C3V41_07755 | -
Adp-Ribose Pyrophosphatase | ADPribose + H2O → AMP + 2 H+ + ribose-5-phosphate | cytosol | 3.6.1.-, 3.6.1.13, 3.6.1.21 | mta:Moth_1504 or aad:TC41_1653 | -
Urate,Nadh:Oxygen Oxidoreductase (5-Hydroxyisourate Forming) | Urate + NADH + O2 + H+ → 5-Hydroxyisourate + H2O + NAD | cytosol | 1.14.13.113 | gmr:GmarT_00540 or cfus:CYFUS_007428 or kgy:EHF36_08190 or age:AA314_04118 | -
GTP diphosphohydrolase (diphosphate-forming) | H2O + GTP → PPi + 2 H+ + GMP | cytosol | 3.6.1.19, 3.6.1.8 | mjd:JDM601_0984 or mmin:MMIN_29410 or gct:GC56T3_0826 | -
P1,P4-Bis(5'-nucleosyl)-tetraphosphate nucleotidohydrolase | XppppX + H2O → H+ + XMP + XTP | cytosol | 3.6.1.17 | ruk:A4V00_00475 or lhe:lhv_0501 | -
XTP pyrophosphohydrolase | XTP + H2O → PPi + 2 H+ + XMP | cytosol | 3.6.1.-, 3.6.1.19, 3.6.1.66 | mjd:JDM601_0984 or mmin:MMIN_29410 or gct:GC56T3_0826 | -
Bis(5'-Nucleosyl)-Tetraphosphatase (Asymmetrical) | GppppG + H2O → GTP + H+ + GMP | cytosol | 3.6.1.17 | ruk:A4V00_00475 or lhe:lhv_0501 | -
Adenylokinase | ATP + AMP + H+ ⇌ 2 ADP | cytosol | 2.7.4.3 | mmin:MMIN_10090 | -
5-carboxyamino-1-(5-phospho-D-ribosyl)imidazole carboxymutase | 5'-Phosphoribosyl-4-carboxy-5-aminoimidazole → H+ + 5-phosphoribosyl-5-carboxyaminoimidazole | cytosol | 5.4.99.18 | mhib:MHIB_24730 | -
Gtp Diphosphokinase | ATP + GTP ⇌ AMP + 2 H+ + Guanosine 5'-triphosphate,3'-diphosphate | cytosol | 2.7.6.5 | mmin:MMIN_00640 | -
Guanosine-5'-Triphosphate,3'-Diphosphate Pyrophosphatase | Guanosine 5'-triphosphate,3'-diphosphate + H2O → Guanosine 3',5'-bis(diphosphate) + Phosphate + H+ | cytosol | 3.6.1.11, 3.6.1.40 | mhib:MHIB_40170 or crd:CRES_1615 or mjd:JDM601_0991 | -
Guanosine-3',5'-bis(diphosphate) 3'-pyrophosphohydrolase | H2O + Guanosine 3',5'-bis(diphosphate) → PPi + GDP | cytosol | 3.1.7.2 | mmin:MMIN_00640 | -
Glutamine Ribosylpyrophosphate 5-Phosphate Amidotransferase | H2O + L-Glutamine + PRPP → PPi + L-Glutamate + H+ + 5-Phosphoribosylamine | cytosol | 2.4.2.14 | mter:4434518_03539 | -
Phosphoribosylglycinamide Synthetase | 5-Phosphoribosylamine + ATP + Glycine → GAR + ADP + Phosphate + H+ | cytosol | 6.3.4.13 | mter:4434518_03572 or mtw:CQW49_04980 | -

Subsystem: Purine metabolism